KBase model GCF_000953735.1: genome-scale metabolic model of Moritella viscosa

The model has 1293 reactions, 1154 metabolites and 893 genes. Metabolites by compartment: cytosol 1045, extracellular space 109.
The model file names no subsystems; reactions are grouped by the subsystem or pathway that their identifiers have in BiGG, VMH, KEGG or MetaCyc, so a group may be only a fragment of its pathway.

Subsystems (reactions, genes):
- Reactions with no subsystem: 220, 215
- Exchange and demand reactions: 112, 0
- Glycerophospholipid metabolism: 104, 21
- Purine metabolism: 64, 52
- Transport: 64, 72
- Pyrimidine metabolism: 59, 42
- Transport, Inner Membrane: 38, 48
- Porphyrin and chlorophyll metabolism: 37, 28
- Valine, leucine and isoleucine degradation: 23, 23
- Glycine, serine and threonine metabolism: 23, 29
- Fatty acid biosynthesis: 21, 24
- Arginine and proline metabolism: 20, 19
- Phenylalanine, tyrosine and tryptophan biosynthesis: 19, 19
- Glycolysis / Gluconeogenesis: 18, 30
- Fatty acid elongation: 18, 12
- Ubiquinone and other terpenoid-quinone biosynthesis: 18, 20
- Lipopolysaccharide biosynthesis: 18, 13
- Cysteine and methionine metabolism: 17, 14
- Folate biosynthesis: 15, 15
- Oxidative Phosphorylation: 15, 29
- Histidine metabolism: 15, 18
- Pentose phosphate pathway: 15, 15
- Alanine, aspartate and glutamate metabolism: 14, 20
- Amino sugar and nucleotide sugar metabolism: 13, 15
- Vitamin B6 metabolism: 12, 11
- Citrate cycle (TCA cycle): 12, 10
- Terpenoid backbone biosynthesis: 12, 8
- Pyruvate metabolism: 12, 16
- Pantothenate and CoA biosynthesis: 11, 9
- Nicotinate and nicotinamide metabolism: 11, 12
- Valine, leucine and isoleucine biosynthesis: 10, 10
- Propanoate metabolism: 10, 10
- Glyoxylate and dicarboxylate metabolism: 10, 17
- Lipopolysaccharide Biosynthesis / Recycling: 10, 0
- Riboflavin metabolism: 9, 10
- Lysine biosynthesis: 9, 7
- Inorganic Ion Transport and Metabolism: 8, 17
- Cofactor and Prosthetic Group Biosynthesis: 7, 6
- Peptidoglycan biosynthesis: 7, 4
- One carbon pool by folate: 7, 6
- Fatty Acid Degradation: 7, 15
- Glutathione metabolism: 6, 13
- Fructose and mannose metabolism: 6, 6
- Streptomycin biosynthesis: 5, 6
- Thiamine metabolism: 5, 4
- Nitrogen metabolism: 5, 9
- Phenylalanine metabolism: 5, 8
- Lysine degradation: 4, 4
- Transport, extracellular: 4, 3
- Starch and sucrose metabolism: 4, 3
- Sulfur metabolism: 4, 4
- beta-Alanine metabolism: 4, 12
- Methane metabolism: 3, 4
- Alternate Carbon Metabolism: 3, 3
- Taurine and hypotaurine metabolism: 3, 4
- Transport, Vacuolar: 3, 4
- D-Glutamine and D-glutamate metabolism: 3, 3
- Naphthalene degradation: 3, 1
- Biotin metabolism: 3, 3
- Glycerolipid metabolism: 3, 11
- Cysteine Metabolism: 2, 3
- glycerol-3-phosphate to cytochrome bo oxidase electron transfer: 2, 4
- Inositol phosphate metabolism: 2, 1
- Phosphonate and phosphinate metabolism: 2, 2
- Carbon fixation in photosynthetic organisms: 2, 2
- Galactose metabolism: 2, 4
- superpathway of chorismate metabolism: 2, 1
- Citric Acid Cycle: 2, 8
- Lipid A-core biosynthesis (E. coli K-12): 2, 1
- adenosylcobalamin biosynthesis II (aerobic): 2, 3
- D-Alanine metabolism: 2, 1
- aerobic respiration I (cytochrome c): 2, 10
- long-chain fatty acid activation: 2, 9
- Valine, leucine, and isoleucine metabolism: 2, 3
- Biosynthesis of siderophore group nonribosomal peptides: 1, 1
- S-adenosyl-L-methionine cycle I: 1, 1
- superpathway of (Kdo)2-lipid A biosynthesis: 1, 1
- (aminomethyl)phosphonate degradation: 1, 1
- Polycyclic aromatic hydrocarbon degradation: 1, 1
- Purine and Pyrimidine Biosynthesis: 1, 2
- poly(ribitol phosphate) wall teichoic acid biosynthesis I (B. subtilis): 1, 1
- Cyanoamino acid metabolism: 1, 1
- glycerol degradation I: 1, 1
- Teichoic acid biosynthesis: 1, 1
- superpathway of phospholipid biosynthesis I (bacteria): 1, 3
- Peptidoglycan Metabolism: 1, 1
- Pentose and glucuronate interconversions: 1, 1
- Lipoic acid metabolism: 1, 2
- superoxide radicals degradation: 1, 2
- Dioxin degradation: 1, 1
- rubber biosynthesis: 1, 1
- Tryptophan metabolism: 1, 1
- Alanine and Aspartate Metabolism: 1, 1
- Lipids: 1, 2
- heterolactic fermentation: 1, 1
- ATP biosynthesis: 1, 6
- Butanoate metabolism: 1, 10
- superpathway of methylglyoxal degradation: 1, 2
- ophiobolin F biosynthesis: 1, 1
- enterobacterial common antigen biosynthesis: 1, 1
- Quinone Biosynthesis: 1, 1
- pyruvate fermentation to hexanol (engineered): 1, 2
- Methionine and cysteine metabolism: 1, 1
- Synthesis and degradation of ketone bodies: 1, 1
- Carbon fixation pathways in prokaryotes: 1, 8
- superpathway of cytosolic glycolysis (plants), pyruvate dehydrogenase and TCA cycle: 1, 2
- Channel-type facilitator: 1, 5
- Nucleotide Metabolism: 1, 1
- Aminobenzoate degradation: 1, 2
- superpathway of histidine, purine, and pyrimidine biosynthesis: 1, 2
- Transport, Outer Membrane Porin: 1, 3
- Respiration: 1, 2
- sedoheptulose bisphosphate bypass: 1, 1
- superpathway of purine nucleotides de novo biosynthesis II: 1, 1
- Benzoate degradation: 1, 1
- pentose phosphate pathway (oxidative branch) I: 1, 1
- Fatty acid activation: 1, 9
- Fatty acid synthesis: 1, 0
- L-lysine biosynthesis I: 1, 0

Biomass reaction GramNegativeBiomass auto biomass: 35.5403 H2O + 40.1102 ATP + 0.00309647 NAD + 0.00309647 NADP + 0.00309647 CoA + 0.00309647 FAD + 0.00309647 Pyridoxal phosphate + 0.00309647 S-Adenosyl-L-methionine + 0.219088 L-Glutamate + 0.00309647 Heme + 0.00309647 Mn2+ + 0.50987 Glycine + 0.00309647 Zn2+ + 0.427934 L-Alanine + 0.135407 GTP + 0.285438 L-Lysine + 0.200831 L-Aspartate + 0.00309647 GSH + 0.00309647 Sulfate + 0.246697 L-Arginine + 0.0841036 CTP + 0.219088 L-Glutamine + 0.179456 L-Serine + 0.00309647 TPP + 0.00309647 Cu2+ + 0.127801 L-Methionine + 0.0908319 UTP + 0.00309647 Ca2+ + 0.0472019 L-Tryptophan + 0.154519 L-Phenylalanine + 0.120677 L-Tyrosine + 0.0761465 L-Cysteine + 0.00309647 Tetrahydrofolate + 0.00309647 Cl- + 0.375389 L-Leucine + 0.0194192 dATP + 0.00309647 Putrescine + 0.0792636 L-Histidine + 0.184355 L-Proline + 0.200831 L-Asparagine + 0.00309647 Co2+ + 0.352233 L-Valine + 0.211073 L-Threonine + 0.00309647 Calomide + 0.00309647 10-Formyltetrahydrofolate + 0.00309647 K+ + 0.00309647 Riboflavin + 0.0126257 dGTP + 0.00309647 Mg + 0.00309647 Spermidine + 0.241799 L-Isoleucine + 0.00309647 5-Methyltetrahydrofolate + 0.0126257 dCTP + 0.0194192 TTP + 0.00309647 Siroheme + 0.0250106 Bactoprenyl diphosphate + 0.00309647 Fe2+ + 0.00309647 fe3 + 0.00309647 ACP + 0.00309647 2-Demethylmenaquinone 8 + 0.0250106 core oligosaccharide lipid A + 0.00309647 Menaquinone 8 + 0.010648 phosphatidylethanolamine dioctadecanoyl + 0.010648 Phosphatidylglycerol dioctadecanoyl + 0.00309647 Ubiquinone-8 + 0.0250106 Peptidoglycan polymer (n subunits) + 0.010648 Diisoheptadecanoylphosphatidylethanolamine + 0.010648 Dianteisoheptadecanoylphosphatidylethanolamine + 0.010648 Diisoheptadecanoylphosphatidylglycerol + 0.010648 Dianteisoheptadecanoylphosphatidylglycerol + 0.010648 Stearoylcardiolipin (B. subtilis) + 0.010648 Isoheptadecanoylcardiolipin (B. subtilis) + 0.010648 Anteisoheptadecanoylcardiolipin (B. subtilis) + Protein biosynthesis + DNA replication + RNA transcription => 40 ADP + 39.9969 Phosphate + 0.484608 PPi + 40 H+ + 0.00309647 Dimethylbenzimidazole + 0.00309647 Cobinamide + Biomass + 0.00309647 apo-ACP + 0.0250106 Peptidoglycan polymer (n-1 subunits)